AGORA2 Enterococcus faecalis UAA409: Galactose metabolism
Organism: Enterococcus faecalis UAA409
10 reactions and 15 genes.

1. 6-phospho-beta-galactosidase, EC 3.2.1.85
   H2O + Lactose 6-phosphate <=> 6-Phospho-D-galactose + D-glucose  (cytosol)

2. 6-phospho-beta-galactosidase, EC 3.2.1.85
   H2O + Lactose 6-phosphate <=> 6-Phospho-D-galactose + beta D-glucose  (cytosol)
   Genes: UIU_RS05240

3. galactose-6-phosphate isomerase, EC 5.3.1.26
   6-Phospho-D-galactose <=> D-Tagatose 6-phosphate  (cytosol)
   Genes: UIU_RS05210 or UIU_RS05215

4. b-galactosidase, EC 3.2.1.23
   H2O + Lactose => D-Galactose + D-glucose  (cytosol)
   Genes: UIU_RS11190

5. Galactokinase, EC 2.7.1.6
   ATP + D-Galactose => ADP + D-galactopyranose 1-phosphate + H+  (cytosol)
   Genes: UIU_RS07595

6. Galactose-1-Phosphate Uridylyltransferase, EC 2.7.7.10, 2.7.7.64
   D-galactopyranose 1-phosphate + H+ + UTP <=> Diphosphate + UDP-D-galactose(2-)  (cytosol)
   Genes: UIU_RS14875 or UIU_RS07605

7. UDPglucose 4-Epimerase, EC 5.1.3.2
   UDPglucose <=> UDP-D-galactose(2-)  (cytosol)
   Genes: UIU_RS12500 or UIU_RS14880 or UIU_RS05490 or UIU_RS07600

8. UDPglucose-Hexose-1-Phosphate Uridylyltransferase, EC 2.7.7.12
   D-galactopyranose 1-phosphate + UDPglucose <=> D-Glucose 1-phosphate + UDP-D-galactose(2-)  (cytosol)

9. UTP-Glucose-1-Phosphate Uridylyltransferase, EC 2.7.7.9
   D-Glucose 1-phosphate + H+ + UTP <=> Diphosphate + UDPglucose  (cytosol)
   Genes: UIU_RS10915

10. Tagatose-bisphosphate aldolase, EC 4.1.2.40
   D-Tagatose 1,6-biphosphate <=> Dihydroxyacetone phosphate + Glyceraldehyde 3-phosphate  (cytosol)
   Genes: UIU_RS11200 or UIU_RS05225 or UIU_RS05745

Genes: UIU_RS05240, UIU_RS05210, UIU_RS05215, UIU_RS07595, UIU_RS14875, UIU_RS07605, UIU_RS10915, UIU_RS11190, UIU_RS11200, UIU_RS05225, UIU_RS05745, UIU_RS12500, UIU_RS14880, UIU_RS05490, UIU_RS07600